Path2Models BMID000000142204: Biosynthesis of unsaturated fatty acids
Organism: Streptomyces venezuelae (strain ATCC 10712 / CBS 650.69 / DSM 40230 / JCM 4526 / NBRC 13096 / PD 04745)
12 reactions and 27 genes.
The model assigns no subsystems; reactions are grouped by the KEGG pathway of their KEGG reaction, so a group may be only a fragment of its pathway. Arrows are two-way because the pipeline did not curate directions.

1. Acyl-[acyl-carrier-protein],hydrogen-donor:oxygen oxidoreductase (MNXR59480_i), EC 1.14.19.2
   Oleoyl-[acyl-carrier protein] + 2 H2O + an oxidized electron acceptor <=> Octadecanoyl-[acyl-carrier protein] + AH2 + dioxygen  (intracellular)
   Genes: SVEN_6398 or SVEN_2952
   KEGG R03370

2. R07765 (MNXR1839_i), EC 1.3.1.93
   H(+) + NADH(2-) + (2E)-Octadecenoyl-[acp] <=> Octadecanoyl-[acyl-carrier protein] + NAD(+)  (intracellular)
   Genes: SVEN_1449 or SVEN_6195
   KEGG R07765

3. steroyl-CoA,hydrogen-donor:oxygen oxidoreductase (MNXR14994_i), EC 1.14.19.1
   2 H(+) + 2 ferrocytochrome b5 + stearoyl-CoA(4-) + dioxygen <=> 2 ferricytochrome b5 + 2 H2O + oleoyl-CoA(4-)  (intracellular)
   Genes: SVEN_2952 or SVEN_6398
   KEGG R02222

4. Oleoyl-CoA hydrolase (MNXR1991_i), EC 3.1.2.-, 3.1.2.2, 3.1.2.20
   H2O + oleoyl-CoA(4-) <=> H(+) + CoA + oleate  (intracellular)
   Genes: SVEN_0794 or SVEN_2561
   KEGG R08176

5. R07764 (MNXR148_i), EC 4.2.1.134
   H2O + (2E)-Octadecenoyl-[acp] <=> 3-Hydroxyoctadecanoyl-[acp]  (intracellular)
   Genes: SVEN_6242
   KEGG R07764

6. R07763 (MNXR192_i), EC 1.1.1.100
   H(+) + 3-Oxostearoyl-[acp] + NADPH <=> 3-Hydroxyoctadecanoyl-[acp] + NADP(+)  (intracellular)
   Genes: SVEN_0906 or SVEN_0926 or SVEN_1450 or SVEN_1477 or SVEN_1531 or SVEN_1666 or SVEN_1999 or SVEN_6243
   KEGG R07763

7. R07759 (MNXR60504_i), EC 1.1.1.-, 1.1.1.211, 1.1.1.330
   H(+) + 3-oxooctadecanoyl-CoA(4-) + NADPH <=> 3-hydroxyoctadecanoyl-CoA(4-) + NADP(+)  (intracellular)
   Genes: SVEN_0906 or SVEN_0926 or SVEN_1450 or SVEN_1477 or SVEN_1531 or SVEN_1666 or SVEN_1999 or SVEN_6243
   KEGG R07759

8. R07762 (MNXR36453_i), EC 2.3.1.179, 2.3.1.199, 2.3.1.41
   CO(2) + 3-Oxostearoyl-[acp] + holo-[acyl-carrier protein] <=> carboxyacetyl-[acyl-carrier protein] + palmitoyl-[acyl-carrier protein]  (intracellular)
   Genes: SVEN_2210 or SVEN_6196 or SVEN_6237
   KEGG R07762

9. R07951 (MNXR44311_i), EC 4.2.1.-
   H2O + (2E,6Z,9Z,12Z,15Z,18Z)-Tetracosahexa-2,6,9,12,15,18-enoyl-CoA <=> (6Z,9Z,12Z,15Z,18Z)-3-Hydroxytetracosapenta-6,9,12,15,18-enoyl-CoA  (intracellular)
   Genes: SVEN_6413
   KEGG R07951

10. Stearoyl-CoA hydrolase (MNXR1990_i), EC 3.1.2.2, 3.1.2.20
   H2O + stearoyl-CoA(4-) <=> H(+) + CoA + stearate  (intracellular)
   Genes: SVEN_0794 or SVEN_2561
   KEGG R08174

11. Palmitoyl-CoA hydrolase (MNXR1988_i), EC 3.1.2.2, 3.1.2.22
   H2O + palmitoyl-CoA <=> H(+) + palmitate + CoA  (intracellular)
   Genes: SVEN_0794 or SVEN_2561 or SVEN_0876 or SVEN_1791 or SVEN_2340 or SVEN_3112 or SVEN_6188 or SVEN_6357 or SVEN_6773 or SVEN_6774
   KEGG R01274

12. R07935 (MNXR44302_i), EC 4.2.1.-, 4.2.1.74
   H2O + (2E,6Z,9Z,12Z,15Z,18Z,21Z)-Tetracosahepta-2,6,9,12,15,18,21-enoyl- CoA <=> (6Z,9Z,12Z,15Z,18Z,21Z)-3-Hydroxytetracosahexa-6,9,12,15,18,21- enoyl-CoA  (intracellular)
   Genes: SVEN_6413
   KEGG R07935

Genes: SVEN_6398, SVEN_2952, SVEN_1449, SVEN_6195, SVEN_6242, SVEN_2210, SVEN_6196, SVEN_6237, SVEN_0906, SVEN_0926, SVEN_1450, SVEN_1477, SVEN_1531, SVEN_1666, SVEN_1999, SVEN_6243, SVEN_6413, SVEN_0794, SVEN_2561, SVEN_0876, SVEN_1791, SVEN_2340, SVEN_3112, SVEN_6188, SVEN_6357, SVEN_6773, SVEN_6774